One subsystem of KBase model GCF_000019665.1, a genome-scale metabolic model of Methylacidiphilum infernorum V4: 9 reactions and 14 genes.
The model file names no subsystems; reactions are grouped by the subsystem or pathway that their identifiers have in BiGG, VMH, KEGG or MetaCyc, so a group may be only a fragment of its pathway.

1. hydrogenase (ubiquinone-8: 2 protons), EC 1.18.99.1
   2 H+ [cytosol] + H2 [cytosol] + Ubiquinone-8 [cytosol] => 2 H+ [extracellular space] + Ubiquinol-8 [cytosol]
   Genes: (MINF_RS05880 and MINF_RS05885) or (MINF_RS02280 and MINF_RS05875 and MINF_RS02300 and MINF_RS02285)

2. succinate dehyrdogenase
   FADH2 + Ubiquinone-8 => FAD + H+ + Ubiquinol-8  (cytosol)
   Genes: MINF_RS01740 and MINF_RS01735

3. quinone reductase, EC 1.6.5.2, 1.6.5.3
   NADH + H+ + 2-Demethylmenaquinone 8 => NAD + 2-Demethylmenaquinol 8  (cytosol)
   Genes: MINF_RS07125

4. NAD(P) transhydrogenase, EC 1.6.1.1
   NADH [cytosol] + NADP [cytosol] + 2 H+ [extracellular space] <=> NAD [cytosol] + NADPH [cytosol] + 2 H+ [cytosol]
   Genes: MINF_RS06565 and MINF_RS06560 and MINF_RS06550

5. Hydrogenase (Demethylmenaquinone-8: 2 protons), EC 1.18.99.1
   2 H+ [cytosol] + H2 [cytosol] + 2-Demethylmenaquinone 8 [cytosol] => 2 H+ [extracellular space] + 2-Demethylmenaquinol 8 [cytosol]
   Genes: MINF_RS05880 and MINF_RS05885

6. NADH dehydrogenase (menaquinone-8 & 0 protons), EC 1.6.5.3
   NADH + H+ + Menaquinone 8 => NAD + Menaquinol 8  (cytosol)
   Genes: MINF_RS07125

7. Nitrate reductase (Menaquinol-8)
   2 H+ [cytosol] + Nitrate [cytosol] + Menaquinol 8 [cytosol] <=> H2O [cytosol] + 2 H+ [extracellular space] + Nitrite [cytosol] + Menaquinone 8 [cytosol]
   Genes: MINF_RS04875

8. Hydrogenase (menaquinone8: 2 protons), EC 1.18.99.1
   2 H+ [cytosol] + H2 [cytosol] + Menaquinone 8 [cytosol] => 2 H+ [extracellular space] + Menaquinol 8 [cytosol]
   Genes: MINF_RS05880 and MINF_RS05885

9. cytochrome oxidase bd (menaquinol-8: 2 protons)
   0.5 O2 [cytosol] + 2 H+ [cytosol] + Menaquinol 8 [cytosol] => H2O [cytosol] + 2 H+ [extracellular space] + Menaquinone 8 [cytosol]
   Genes: MINF_RS01730

Subsystem: Oxidative Phosphorylation